Cardiolipin Biosynthesis CL(i-12:0/a-13:0/i-22:0/i-20:0) (SMP0049745, PW050653)

Organism: Homo sapiens
Category: Disease

Description:
Cardiolipin (CL) is an important component of the inner mitochondrial membrane where it constitutes about 20% of the total lipid composition. It is essential for the optimal function of numerous enzymes that are involved in mitochondrial energy metabolism. (Wikipedia) Cardiolipin biosynthesis occurs mainly in the mitochondria, but there also exists an alternative synthesis route for CDP-diacylglycerol that takes place in the endoplasmic reticulum. This second route may supplement this pathway. All membrane-localized enzymes are coloured dark green in the image. First, dihydroxyacetone phosphate (or glycerone phosphate) from glycolysis is used by the cytosolic enzyme glycerol-3-phosphate dehydrogenase [NAD(+)] to synthesize sn-glycerol 3-phosphate. Second, the mitochondrial outer membrane enzyme glycerol-3-phosphate acyltransferase esterifies an acyl-group to the sn-1 position of sn-glycerol 3-phosphate to form 1-acyl-sn-glycerol 3-phosphate (lysophosphatidic acid or LPA). Third, the enzyme 1-acyl-sn-glycerol-3-phosphate acyltransferase converts LPA into phosphatidic acid (PA or 1,2-diacyl-sn-glycerol 3-phosphate) by esterifying an acyl-group to the sn-2 position of the glycerol backbone. PA is then transferred to the inner mitochondrial membrane to continue cardiolipin synthesis. Fourth, magnesium-dependent phosphatidate cytidylyltransferase catalyzes the conversion of PA into CDP-diacylglycerol. Fifth, CDP-diacylglycerol--glycerol-3-phosphate 3-phosphatidyltransferase synthesizes phosphatidylglycerophosphate (PGP). Sixth, phosphatidylglycerophosphatase and protein-tyrosine phosphatase dephosphorylates PGP to form phosphatidylglycerol (PG). Last, cardiolipin synthase catalyzes the synthesis of cardiolipin by transferring a phosphatidyl group from a second CDP-diacylglycerol to PG. It requires a divalent metal cation cofactor. Newly synthesized cardiolipins undergo remodeling, a process carried out by the enzyme tafazzin. A mutated tafazzin gene disrupts this post-synthetic remodeling and causes Barth syndrome (BTHS), an X-linked human disease (PMID: 16973164). BTHS patients seem to lack acyl specificity and consequently, many potential cardiolipin species can exist (PMID: 16226238).

Reactions and transport:
1. NADH + Dihydroxyacetone phosphate + Hydrogen Ion => NAD + Glycerol 3-phosphate; catalyst: Glycerol-3-phosphate dehydrogenase [NAD(+)], cytoplasmic (GPD1)
2. Isododecanoyl-CoA + Glycerol 3-phosphate => Coenzyme A + LPA(i-12:0/0:0); catalyst: Glycerol-3-phosphate acyltransferase 1, mitochondrial (GPAM)
3. LPA(i-12:0/0:0) + Anteisotridecanoyl-CoA => Coenzyme A + PA(i-12:0/a-13:0); catalyst: 1-acyl-sn-glycerol-3-phosphate acyltransferase epsilon (AGPAT5)
4. Cytidine triphosphate + PA(i-12:0/a-13:0) => CDP-DG(i-12:0/a-13:0) + Pyrophosphate; catalyst: Phosphatidate cytidylyltransferase 2 (CDS2); EC 2.7.7.41
5. CDP-DG(i-12:0/a-13:0) + Glycerol 3-phosphate => Cytidine monophosphate + PGP(i-12:0/a-13:0); catalyst: CDP-diacylglycerol--glycerol-3-phosphate 3-phosphatidyltransferase, mitochondrial (PGS1); EC 2.7.8.5
6. Water + PGP(i-12:0/a-13:0) => PG(i-12:0/a-13:0) + Phosphate; catalyst: Phosphatidylglycerophosphatase and protein-tyrosine phosphatase 1 (PTPMT1)
7. PG(i-12:0/a-13:0) + CDP-DG(i-22:0/i-20:0) => Cytidine monophosphate + CL(i-12:0/a-13:0/i-22:0/i-20:0); catalyst: Cardiolipin synthase (CRLS1)

Linked pathways:
Glycolysis via Dihydroxyacetone phosphate

Proteins:
Phosphatidate cytidylyltransferase 2 (CDS2, O95674); Cardiolipin synthase (CRLS1, Q9UJA2); CDP-diacylglycerol--glycerol-3-phosphate 3-phosphatidyltransferase, mitochondrial (PGS1, Q32NB8); Glycerol-3-phosphate acyltransferase 1, mitochondrial (GPAM, Q9HCL2); Glycerol-3-phosphate dehydrogenase [NAD(+)], cytoplasmic (GPD1, P21695); Phosphatidylglycerophosphatase and protein-tyrosine phosphatase 1 (PTPMT1, Q8WUK0); 1-acyl-sn-glycerol-3-phosphate acyltransferase epsilon (AGPAT5, Q9NUQ2)

Metabolites:
Anteisotridecanoyl-CoA; CDP-DG(i-12:0/a-13:0); CDP-DG(i-22:0/i-20:0); CL(i-12:0/a-13:0/i-22:0/i-20:0); Coenzyme A; Cytidine monophosphate; Cytidine triphosphate; Dihydroxyacetone phosphate; Glycerol 3-phosphate; Hydrogen Ion; Isododecanoyl-CoA; LPA(i-12:0/0:0); NAD; NADH; PA(i-12:0/a-13:0); PG(i-12:0/a-13:0); PGP(i-12:0/a-13:0); Phosphate; Pyrophosphate; Water

References:
PMID 16678169, PMID 21173190, PMID 22409430, PMID 18238778, PMID 16460752, PMID 24549054, PMID 7772607, PMID 14702039, PMID 17974005